Exchange/demand reactions in Homo sapiens (part 2 of 12)
Subsystem of ecModel (SysBioChalmers/EnzymeConstrained_humanModels), a genome-scale metabolic model of Homo sapiens. It holds 3318 reactions and 3 genes.

415. HMR_9230
   5alpha-dihydrotestosterone-glucuronide [extracellular] => 5alpha-dihydrotestosterone-glucuronide [boundary]

416. (reversible) (HMR_9230_REV)
   5alpha-dihydrotestosterone-glucuronide [boundary] => 5alpha-dihydrotestosterone-glucuronide [extracellular]

417. HMR_9231
   5alpha-dihydrotestosterone-sulfate [extracellular] => 5alpha-dihydrotestosterone-sulfate [boundary]

418. (reversible) (HMR_9231_REV)
   5alpha-dihydrotestosterone-sulfate [boundary] => 5alpha-dihydrotestosterone-sulfate [extracellular]

419. HMR_9232
   pentaglutamyl-folate(DHF) [extracellular] => pentaglutamyl-folate(DHF) [boundary]

420. (reversible) (HMR_9232_REV)
   pentaglutamyl-folate(DHF) [boundary] => pentaglutamyl-folate(DHF) [extracellular]

421. HMR_9233
   5-hydroxy-omeprazole [extracellular] => 5-hydroxy-omeprazole [boundary]

422. (reversible) (HMR_9233_REV)
   5-hydroxy-omeprazole [boundary] => 5-hydroxy-omeprazole [extracellular]

423. HMR_9234
   5-methyl-THF [extracellular] => 5-methyl-THF [boundary]

424. (reversible) (HMR_9234_REV)
   5-methyl-THF [boundary] => 5-methyl-THF [extracellular]

425. HMR_9235
   pentaglutamyl-folate(THF) [extracellular] => pentaglutamyl-folate(THF) [boundary]

426. (reversible) (HMR_9235_REV)
   pentaglutamyl-folate(THF) [boundary] => pentaglutamyl-folate(THF) [extracellular]

427. HMR_9236
   hexaglutamyl-folate(DHF) [extracellular] => hexaglutamyl-folate(DHF) [boundary]

428. (reversible) (HMR_9236_REV)
   hexaglutamyl-folate(DHF) [boundary] => hexaglutamyl-folate(DHF) [extracellular]

429. HMR_9237
   6beta-hydroxytestosterone [extracellular] => 6beta-hydroxytestosterone [boundary]

430. (reversible) (HMR_9237_REV)
   6beta-hydroxytestosterone [boundary] => 6beta-hydroxytestosterone [extracellular]

431. HMR_9238
   hexaglutamyl-folate(THF) [extracellular] => hexaglutamyl-folate(THF) [boundary]

432. (reversible) (HMR_9238_REV)
   hexaglutamyl-folate(THF) [boundary] => hexaglutamyl-folate(THF) [extracellular]

433. HMR_9239
   heptaglutamyl-folate(DHF) [extracellular] => heptaglutamyl-folate(DHF) [boundary]

434. (reversible) (HMR_9239_REV)
   heptaglutamyl-folate(DHF) [boundary] => heptaglutamyl-folate(DHF) [extracellular]

435. HMR_9240
   heptaglutamyl-folate(THF) [extracellular] => heptaglutamyl-folate(THF) [boundary]

436. (reversible) (HMR_9240_REV)
   heptaglutamyl-folate(THF) [boundary] => heptaglutamyl-folate(THF) [extracellular]

437. HMR_9241
   L-arabitol [extracellular] => L-arabitol [boundary]

438. (reversible) (HMR_9241_REV)
   L-arabitol [boundary] => L-arabitol [extracellular]

439. HMR_9242
   acetaldehyde [extracellular] => acetaldehyde [boundary]

440. (reversible) (HMR_9242_REV)
   acetaldehyde [boundary] => acetaldehyde [extracellular]

441. HMR_9243
   acetone [extracellular] => acetone [boundary]

442. (reversible) (HMR_9243_REV)
   acetone [boundary] => acetone [extracellular]

443. HMR_9244
   type III A glycolipid [extracellular] => type III A glycolipid [boundary]

444. (reversible) (HMR_9244_REV)
   type III A glycolipid [boundary] => type III A glycolipid [extracellular]

445. HMR_9245
   type IIIAb [extracellular] => type IIIAb [boundary]

446. (reversible) (HMR_9245_REV)
   type IIIAb [boundary] => type IIIAb [extracellular]

447. HMR_9246
   N-acetylglucosamine [extracellular] => N-acetylglucosamine [boundary]

448. (reversible) (HMR_9246_REV)
   N-acetylglucosamine [boundary] => N-acetylglucosamine [extracellular]

449. HMR_9247
   acetylcholine [extracellular] => acetylcholine [boundary]

450. (reversible) (HMR_9247_REV)
   acetylcholine [boundary] => acetylcholine [extracellular]

451. HMR_9248
   sialyl(1,3)-sialyl(2,6)-galactosylgloboside [extracellular] => sialyl(1,3)-sialyl(2,6)-galactosylgloboside [boundary]

452. (reversible) (HMR_9248_REV)
   sialyl(1,3)-sialyl(2,6)-galactosylgloboside [boundary] => sialyl(1,3)-sialyl(2,6)-galactosylgloboside [extracellular]

453. HMR_9249
   sialyl(2,3)-sialyl(2,6)-galactosylgloboside [extracellular] => sialyl(2,3)-sialyl(2,6)-galactosylgloboside [boundary]

454. (reversible) (HMR_9249_REV)
   sialyl(2,3)-sialyl(2,6)-galactosylgloboside [boundary] => sialyl(2,3)-sialyl(2,6)-galactosylgloboside [extracellular]

455. HMR_9250
   3,8-LD1 [extracellular] => 3,8-LD1 [boundary]

456. (reversible) (HMR_9250_REV)
   3,8-LD1 [boundary] => 3,8-LD1 [extracellular]

457. HMR_9251
   disialylgalactosylgloboside [extracellular] => disialylgalactosylgloboside [boundary]

458. (reversible) (HMR_9251_REV)
   disialylgalactosylgloboside [boundary] => disialylgalactosylgloboside [extracellular]

459. HMR_9252
   VI3NeuAc-nLc6Cer [extracellular] => VI3NeuAc-nLc6Cer [boundary]

460. (reversible) (HMR_9252_REV)
   VI3NeuAc-nLc6Cer [boundary] => VI3NeuAc-nLc6Cer [extracellular]

461. HMR_9253
   adenine [extracellular] => adenine [boundary]

462. (reversible) (HMR_9253_REV)
   adenine [boundary] => adenine [extracellular]

463. HMR_9254
   adenosine [extracellular] => adenosine [boundary]

464. (reversible) (HMR_9254_REV)
   adenosine [boundary] => adenosine [extracellular]

465. HMR_9256
   ADP-ribose-2-phosphate [extracellular] => ADP-ribose-2-phosphate [boundary]

466. (reversible) (HMR_9256_REV)
   ADP-ribose-2-phosphate [boundary] => ADP-ribose-2-phosphate [extracellular]

467. HMR_9257
   etiocholan-3alpha-ol-17-one 3-glucuronide [extracellular] => etiocholan-3alpha-ol-17-one 3-glucuronide [boundary]

468. (reversible) (HMR_9257_REV)
   etiocholan-3alpha-ol-17-one 3-glucuronide [boundary] => etiocholan-3alpha-ol-17-one 3-glucuronide [extracellular]

469. HMR_9258
   1-alkyl-2-lysoglycerol-3-phosphocholine [extracellular] => 1-alkyl-2-lysoglycerol-3-phosphocholine [boundary]

470. (reversible) (HMR_9258_REV)
   1-alkyl-2-lysoglycerol-3-phosphocholine [boundary] => 1-alkyl-2-lysoglycerol-3-phosphocholine [extracellular]

471. HMR_9259
   AKG [extracellular] => AKG [boundary]

472. (reversible) (HMR_9259_REV)
   AKG [boundary] => AKG [extracellular]

473. HMR_9260
   beta-alanine [extracellular] => beta-alanine [boundary]

474. (reversible) (HMR_9260_REV)
   beta-alanine [boundary] => beta-alanine [extracellular]

475. HMR_9261
   aldosterone [extracellular] => aldosterone [boundary]

476. (reversible) (HMR_9261_REV)
   aldosterone [boundary] => aldosterone [extracellular]

477. HMR_9263
   androsterone [extracellular] => androsterone [boundary]

478. (reversible) (HMR_9263_REV)
   androsterone [boundary] => androsterone [extracellular]

479. HMR_9264
   androsterone-glucuronide [extracellular] => androsterone-glucuronide [boundary]

480. (reversible) (HMR_9264_REV)
   androsterone-glucuronide [boundary] => androsterone-glucuronide [extracellular]

481. HMR_9265
   antipyrine [extracellular] => antipyrine [boundary]

482. (reversible) (HMR_9265_REV)
   antipyrine [boundary] => antipyrine [extracellular]

483. HMR_9266
   alpha-pinene-oxide [extracellular] => alpha-pinene-oxide [boundary]

484. (reversible) (HMR_9266_REV)
   alpha-pinene-oxide [boundary] => alpha-pinene-oxide [extracellular]

485. HMR_9267
   (+)-alpha-pinene [extracellular] => (+)-alpha-pinene [boundary]

486. (reversible) (HMR_9267_REV)
   (+)-alpha-pinene [boundary] => (+)-alpha-pinene [extracellular]

487. HMR_9268
   20alpha-hydroxy-4-pregnen-3-one [extracellular] => 20alpha-hydroxy-4-pregnen-3-one [boundary]

488. (reversible) (HMR_9268_REV)
   20alpha-hydroxy-4-pregnen-3-one [boundary] => 20alpha-hydroxy-4-pregnen-3-one [extracellular]

489. HMR_9269
   aquacob(III)alamin [extracellular] => aquacob(III)alamin [boundary]

490. (reversible) (HMR_9269_REV)
   aquacob(III)alamin [boundary] => aquacob(III)alamin [extracellular]

491. HMR_9270
   L-arabinose [extracellular] => L-arabinose [boundary]

492. (reversible) (HMR_9270_REV)
   L-arabinose [boundary] => L-arabinose [extracellular]

493. HMR_9271
   bilirubin-bisglucuronoside [extracellular] => bilirubin-bisglucuronoside [boundary]

494. (reversible) (HMR_9271_REV)
   bilirubin-bisglucuronoside [boundary] => bilirubin-bisglucuronoside [extracellular]

495. HMR_9272
   bilirubin-monoglucuronoside [extracellular] => bilirubin-monoglucuronoside [boundary]

496. (reversible) (HMR_9272_REV)
   bilirubin-monoglucuronoside [boundary] => bilirubin-monoglucuronoside [extracellular]

497. HMR_9273
   bilirubin [extracellular] => bilirubin [boundary]

498. (reversible) (HMR_9273_REV)
   bilirubin [boundary] => bilirubin [extracellular]

499. HMR_9275
   cAMP [extracellular] => cAMP [boundary]

500. (reversible) (HMR_9275_REV)
   cAMP [boundary] => cAMP [extracellular]

501. HMR_9276
   beta-carotene [extracellular] => beta-carotene [boundary]

502. (reversible) (HMR_9276_REV)
   beta-carotene [boundary] => beta-carotene [extracellular]

503. HMR_9277
   (-)-trans-carveol [extracellular] => (-)-trans-carveol [boundary]

504. (reversible) (HMR_9277_REV)
   (-)-trans-carveol [boundary] => (-)-trans-carveol [extracellular]

505. HMR_9278
   calcitroic acid [extracellular] => calcitroic acid [boundary]

506. (reversible) (HMR_9278_REV)
   calcitroic acid [boundary] => calcitroic acid [extracellular]

507. HMR_9279
   cys-gly [extracellular] => cys-gly [boundary]

508. (reversible) (HMR_9279_REV)
   cys-gly [boundary] => cys-gly [extracellular]

509. HMR_9280
   cholate [extracellular] => cholate [boundary]

510. (reversible) (HMR_9280_REV)
   cholate [boundary] => cholate [extracellular]

511. HMR_9281
   glycocholate [extracellular] => glycocholate [boundary]

512. (reversible) (HMR_9281_REV)
   glycocholate [boundary] => glycocholate [extracellular]

513. HMR_9282
   taurocholate [extracellular] => taurocholate [boundary]

514. (reversible) (HMR_9282_REV)
   taurocholate [boundary] => taurocholate [extracellular]

515. HMR_9283
   glycochenodeoxycholate [extracellular] => glycochenodeoxycholate [boundary]

516. (reversible) (HMR_9283_REV)
   glycochenodeoxycholate [boundary] => glycochenodeoxycholate [extracellular]

517. HMR_9284
   taurochenodeoxycholate [extracellular] => taurochenodeoxycholate [boundary]

518. (reversible) (HMR_9284_REV)
   taurochenodeoxycholate [boundary] => taurochenodeoxycholate [extracellular]

519. HMR_9285
   cholesterol [extracellular] => cholesterol [boundary]

520. (reversible) (HMR_9285_REV)
   cholesterol [boundary] => cholesterol [extracellular]

521. HMR_9286
   citrate [extracellular] => citrate [boundary]

522. (reversible) (HMR_9286_REV)
   citrate [boundary] => citrate [extracellular]

523. HMR_9288
   CO [extracellular] => CO [boundary]

524. (reversible) (HMR_9288_REV)
   CO [boundary] => CO [extracellular]

525. HMR_9289
   coumarin [extracellular] => coumarin [boundary]

526. (reversible) (HMR_9289_REV)
   coumarin [boundary] => coumarin [extracellular]

527. HMR_9290
   creatine [extracellular] => creatine [boundary]

528. (reversible) (HMR_9290_REV)
   creatine [boundary] => creatine [extracellular]

529. HMR_9291
   cytosine [extracellular] => cytosine [boundary]

530. (reversible) (HMR_9291_REV)
   cytosine [boundary] => cytosine [extracellular]

531. HMR_9292
   L-carnitine [extracellular] => L-carnitine [boundary]

532. (reversible) (HMR_9292_REV)
   L-carnitine [boundary] => L-carnitine [extracellular]

533. HMR_9293
   cortisol [extracellular] => cortisol [boundary]

534. (reversible) (HMR_9293_REV)
   cortisol [boundary] => cortisol [extracellular]

535. HMR_9294
   corticosterone [extracellular] => corticosterone [boundary]

536. (reversible) (HMR_9294_REV)
   corticosterone [boundary] => corticosterone [extracellular]

537. HMR_9295
   cytidine [extracellular] => cytidine [boundary]

538. (reversible) (HMR_9295_REV)
   cytidine [boundary] => cytidine [extracellular]

539. HMR_9296
   deoxycytidine [extracellular] => deoxycytidine [boundary]

540. (reversible) (HMR_9296_REV)
   deoxycytidine [boundary] => deoxycytidine [extracellular]

541. HMR_9297
   deoxyadenosine [extracellular] => deoxyadenosine [boundary]

542. (reversible) (HMR_9297_REV)
   deoxyadenosine [boundary] => deoxyadenosine [extracellular]

543. HMR_9298
   5-deoxyadenosine [extracellular] => 5-deoxyadenosine [boundary]

544. (reversible) (HMR_9298_REV)
   5-deoxyadenosine [boundary] => 5-deoxyadenosine [extracellular]

545. HMR_9299
   debrisoquin [extracellular] => debrisoquin [boundary]

546. (reversible) (HMR_9299_REV)
   debrisoquin [boundary] => debrisoquin [extracellular]

547. HMR_9300
   deoxyguanosine [extracellular] => deoxyguanosine [boundary]

548. (reversible) (HMR_9300_REV)
   deoxyguanosine [boundary] => deoxyguanosine [extracellular]

549. HMR_9301
   dehydroascorbic acid [extracellular] => dehydroascorbic acid [boundary]

550. (reversible) (HMR_9301_REV)
   dehydroascorbic acid [boundary] => dehydroascorbic acid [extracellular]

551. HMR_9302
   dehydroepiandrosterone sulfate [extracellular] => dehydroepiandrosterone sulfate [boundary]

552. (reversible) (HMR_9302_REV)
   dehydroepiandrosterone sulfate [boundary] => dehydroepiandrosterone sulfate [extracellular]

553. HMR_9303
   dihydrofolate [extracellular] => dihydrofolate [boundary]

554. (reversible) (HMR_9303_REV)
   dihydrofolate [boundary] => dihydrofolate [extracellular]

555. HMR_9304
   digalactosylceramidesulfate [extracellular] => digalactosylceramidesulfate [boundary]

556. (reversible) (HMR_9304_REV)
   digalactosylceramidesulfate [boundary] => digalactosylceramidesulfate [extracellular]

557. HMR_9305
   deoxyinosine [extracellular] => deoxyinosine [boundary]

558. (reversible) (HMR_9305_REV)
   deoxyinosine [boundary] => deoxyinosine [extracellular]

559. HMR_9306
   edaravone [extracellular] => edaravone [boundary]

560. (reversible) (HMR_9306_REV)
   edaravone [boundary] => edaravone [extracellular]

561. HMR_9307
   2,6-dimethylheptanoyl-carnitine [extracellular] => 2,6-dimethylheptanoyl-carnitine [boundary]

562. (reversible) (HMR_9307_REV)
   2,6-dimethylheptanoyl-carnitine [boundary] => 2,6-dimethylheptanoyl-carnitine [extracellular]

563. HMR_9308
   dopamine-3-O-sulfate [extracellular] => dopamine-3-O-sulfate [boundary]

564. (reversible) (HMR_9308_REV)
   dopamine-3-O-sulfate [boundary] => dopamine-3-O-sulfate [extracellular]

565. HMR_9309
   deoxyribose [extracellular] => deoxyribose [boundary]

566. (reversible) (HMR_9309_REV)
   deoxyribose [boundary] => deoxyribose [extracellular]

567. HMR_9310
   deoxyuridine [extracellular] => deoxyuridine [boundary]

568. (reversible) (HMR_9310_REV)
   deoxyuridine [boundary] => deoxyuridine [extracellular]

569. HMR_9311
   aflatoxin B1-exo-8,9-epoxide [extracellular] => aflatoxin B1-exo-8,9-epoxide [boundary]

570. (reversible) (HMR_9311_REV)
   aflatoxin B1-exo-8,9-epoxide [boundary] => aflatoxin B1-exo-8,9-epoxide [extracellular]

571. HMR_9312
   ebastine [extracellular] => ebastine [boundary]

572. (reversible) (HMR_9312_REV)
   ebastine [boundary] => ebastine [extracellular]

573. HMR_9313
   hydroxylated-ebastine [extracellular] => hydroxylated-ebastine [boundary]

574. (reversible) (HMR_9313_REV)
   hydroxylated-ebastine [boundary] => hydroxylated-ebastine [extracellular]

575. HMR_9314
   estradiol-17beta [extracellular] => estradiol-17beta [boundary]

576. (reversible) (HMR_9314_REV)
   estradiol-17beta [boundary] => estradiol-17beta [extracellular]

577. HMR_9315
   16-glucuronide-estriol [extracellular] => 16-glucuronide-estriol [boundary]

578. (reversible) (HMR_9315_REV)
   16-glucuronide-estriol [boundary] => 16-glucuronide-estriol [extracellular]

579. HMR_9316
   estrone-glucuronide [extracellular] => estrone-glucuronide [boundary]

580. (reversible) (HMR_9316_REV)
   estrone-glucuronide [boundary] => estrone-glucuronide [extracellular]

581. HMR_9317
   estrone 3-sulfate [extracellular] => estrone 3-sulfate [boundary]

582. (reversible) (HMR_9317_REV)
   estrone 3-sulfate [boundary] => estrone 3-sulfate [extracellular]

583. HMR_9318
   formate [extracellular] => formate [boundary]

584. (reversible) (HMR_9318_REV)
   formate [boundary] => formate [extracellular]

585. HMR_9319
   III3Fuc-nLc6Cer [extracellular] => III3Fuc-nLc6Cer [boundary]

586. (reversible) (HMR_9319_REV)
   III3Fuc-nLc6Cer [boundary] => III3Fuc-nLc6Cer [extracellular]

587. HMR_9320
   glycolipid [extracellular] => glycolipid [boundary]

588. (reversible) (HMR_9320_REV)
   glycolipid [boundary] => glycolipid [extracellular]

589. HMR_9321
   fucacgalfucgalacglcgalgluside heparan sulfate [extracellular] => fucacgalfucgalacglcgalgluside heparan sulfate [boundary]

590. (reversible) (HMR_9321_REV)
   fucacgalfucgalacglcgalgluside heparan sulfate [boundary] => fucacgalfucgalacglcgalgluside heparan sulfate [extracellular]

591. HMR_9322
   IV3NeuAc,III3Fuc-nLc4Cer [extracellular] => IV3NeuAc,III3Fuc-nLc4Cer [boundary]

592. (reversible) (HMR_9322_REV)
   IV3NeuAc,III3Fuc-nLc4Cer [boundary] => IV3NeuAc,III3Fuc-nLc4Cer [extracellular]

593. HMR_9323
   IV3Neu5Ac,III4Fuc-Lc4Cer [extracellular] => IV3Neu5Ac,III4Fuc-Lc4Cer [boundary]

594. (reversible) (HMR_9323_REV)
   IV3Neu5Ac,III4Fuc-Lc4Cer [boundary] => IV3Neu5Ac,III4Fuc-Lc4Cer [extracellular]

595. HMR_9324
   fucfuc132galacglcgal14acglcgalgluside heparan sulfate [extracellular] => fucfuc132galacglcgal14acglcgalgluside heparan sulfate [boundary]

596. (reversible) (HMR_9324_REV)
   fucfuc132galacglcgal14acglcgalgluside heparan sulfate [boundary] => fucfuc132galacglcgal14acglcgalgluside heparan sulfate [extracellular]

597. HMR_9325
   fucfucfucgalacglc13galacglcgal14acglcgalgluside heparan sulfate [extracellular] => fucfucfucgalacglc13galacglcgal14acglcgalgluside heparan sulfate [boundary]

598. (reversible) (HMR_9325_REV)
   fucfucfucgalacglc13galacglcgal14acglcgalgluside heparan sulfate [boundary] => fucfucfucgalacglc13galacglcgal14acglcgalgluside heparan sulfate [extracellular]

599. HMR_9326
   fucfucfucgalacglcgal14acglcgalgluside heparan sulfate [extracellular] => fucfucfucgalacglcgal14acglcgalgluside heparan sulfate [boundary]

600. (reversible) (HMR_9326_REV)
   fucfucfucgalacglcgal14acglcgalgluside heparan sulfate [boundary] => fucfucfucgalacglcgal14acglcgalgluside heparan sulfate [extracellular]

601. HMR_9327
   lacto-N-fucopentaosyl-III-ceramide [extracellular] => lacto-N-fucopentaosyl-III-ceramide [boundary]

602. (reversible) (HMR_9327_REV)
   lacto-N-fucopentaosyl-III-ceramide [boundary] => lacto-N-fucopentaosyl-III-ceramide [extracellular]

603. HMR_9328
   fucgalfucgalacglcgalgluside heparan sulfate [extracellular] => fucgalfucgalacglcgalgluside heparan sulfate [boundary]

604. (reversible) (HMR_9328_REV)
   fucgalfucgalacglcgalgluside heparan sulfate [boundary] => fucgalfucgalacglcgalgluside heparan sulfate [extracellular]

605. HMR_9329
   fucosyl-galactosylgloboside [extracellular] => fucosyl-galactosylgloboside [boundary]

606. (reversible) (HMR_9329_REV)
   fucosyl-galactosylgloboside [boundary] => fucosyl-galactosylgloboside [extracellular]

607. HMR_9330
   6-deoxy-L-galactose [extracellular] => 6-deoxy-L-galactose [boundary]

608. (reversible) (HMR_9330_REV)
   6-deoxy-L-galactose [boundary] => 6-deoxy-L-galactose [extracellular]

609. HMR_9331
   gal-glcnac-gal-globoside [extracellular] => gal-glcnac-gal-globoside [boundary]

610. (reversible) (HMR_9331_REV)
   gal-glcnac-gal-globoside [boundary] => gal-glcnac-gal-globoside [extracellular]

611. HMR_9332
   galfuc12gal14acglcgalgluside heparan sulfate [extracellular] => galfuc12gal14acglcgalgluside heparan sulfate [boundary]

612. (reversible) (HMR_9332_REV)
   galfuc12gal14acglcgalgluside heparan sulfate [boundary] => galfuc12gal14acglcgalgluside heparan sulfate [extracellular]

613. HMR_9333
   galfucgalacglcgal14acglcgalgluside heparan sulfate [extracellular] => galfucgalacglcgal14acglcgalgluside heparan sulfate [boundary]

614. (reversible) (HMR_9333_REV)
   galfucgalacglcgal14acglcgalgluside heparan sulfate [boundary] => galfucgalacglcgal14acglcgalgluside heparan sulfate [extracellular]

615. HMR_9334
   galgalfucfucgalacglcgalacglcgal14acglcgalgluside heparan sulfate [extracellular] => galgalfucfucgalacglcgalacglcgal14acglcgalgluside heparan sulfate [boundary]

616. (reversible) (HMR_9334_REV)
   galgalfucfucgalacglcgalacglcgal14acglcgalgluside heparan sulfate [boundary] => galgalfucfucgalacglcgalacglcgal14acglcgalgluside heparan sulfate [extracellular]

617. HMR_9335
   galgalgalthcrm heparan sulfate [extracellular] => galgalgalthcrm heparan sulfate [boundary]

618. (reversible) (HMR_9335_REV)
   galgalgalthcrm heparan sulfate [boundary] => galgalgalthcrm heparan sulfate [extracellular]

619. HMR_9336
   globoside [extracellular] => globoside [boundary]

620. (reversible) (HMR_9336_REV)
   globoside [boundary] => globoside [extracellular]

621. HMR_9337
   GD1beta [extracellular] => GD1beta [boundary]

622. (reversible) (HMR_9337_REV)
   GD1beta [boundary] => GD1beta [extracellular]

623. HMR_9338
   (5-L-glutamyl)-L-amino acid [extracellular] => (5-L-glutamyl)-L-amino acid [boundary]

624. (reversible) (HMR_9338_REV)
   (5-L-glutamyl)-L-amino acid [boundary] => (5-L-glutamyl)-L-amino acid [extracellular]

625. HMR_9339
   GD1c [extracellular] => GD1c [boundary]

626. (reversible) (HMR_9339_REV)
   GD1c [boundary] => GD1c [extracellular]

627. HMR_9341
   betaine [extracellular] => betaine [boundary]

628. (reversible) (HMR_9341_REV)
   betaine [boundary] => betaine [extracellular]

629. HMR_9342
   glycerate [extracellular] => glycerate [boundary]

630. (reversible) (HMR_9342_REV)
   glycerate [boundary] => glycerate [extracellular]

631. HMR_9343
   GMP [extracellular] => GMP [boundary]

632. (reversible) (HMR_9343_REV)
   GMP [boundary] => GMP [extracellular]

633. HMR_9344
   GP1c [extracellular] => GP1c [boundary]

634. (reversible) (HMR_9344_REV)
   GP1c [boundary] => GP1c [extracellular]

635. HMR_9345
   GP1calpha [extracellular] => GP1calpha [boundary]

636. (reversible) (HMR_9345_REV)
   GP1calpha [boundary] => GP1calpha [extracellular]

637. HMR_9346
   GQ1b [extracellular] => GQ1b [boundary]

638. (reversible) (HMR_9346_REV)
   GQ1b [boundary] => GQ1b [extracellular]

639. HMR_9347
   GQ1balpha [extracellular] => GQ1balpha [boundary]

640. (reversible) (HMR_9347_REV)
   GQ1balpha [boundary] => GQ1balpha [extracellular]

641. HMR_9348
   guanosine [extracellular] => guanosine [boundary]

642. (reversible) (HMR_9348_REV)
   guanosine [boundary] => guanosine [extracellular]

643. HMR_9349
   GT1a [extracellular] => GT1a [boundary]

644. (reversible) (HMR_9349_REV)
   GT1a [boundary] => GT1a [extracellular]

645. HMR_9350
   GSSG [extracellular] => GSSG [boundary]

646. (reversible) (HMR_9350_REV)
   GSSG [boundary] => GSSG [extracellular]

647. HMR_9351
   GSH [extracellular] => GSH [boundary]

648. (reversible) (HMR_9351_REV)
   GSH [boundary] => GSH [extracellular]

649. HMR_9353
   guanine [extracellular] => guanine [boundary]

650. (reversible) (HMR_9353_REV)
   guanine [boundary] => guanine [extracellular]

651. HMR_9355
   4-hydroxy-17beta-estradiol [extracellular] => 4-hydroxy-17beta-estradiol [boundary]

652. (reversible) (HMR_9355_REV)
   4-hydroxy-17beta-estradiol [boundary] => 4-hydroxy-17beta-estradiol [extracellular]

653. HMR_9356
   umbelliferone [extracellular] => umbelliferone [boundary]

654. (reversible) (HMR_9356_REV)
   umbelliferone [boundary] => umbelliferone [extracellular]

655. HMR_9357
   6-hydroxypaclitaxel [extracellular] => 6-hydroxypaclitaxel [boundary]

656. (reversible) (HMR_9357_REV)
   6-hydroxypaclitaxel [boundary] => 6-hydroxypaclitaxel [extracellular]

657. HMR_9358
   hypoxanthine [extracellular] => hypoxanthine [boundary]

658. (reversible) (HMR_9358_REV)
   hypoxanthine [boundary] => hypoxanthine [extracellular]

659. HMR_9359
   IDP [extracellular] => IDP [boundary]

660. (reversible) (HMR_9359_REV)
   IDP [boundary] => IDP [extracellular]

661. HMR_9360
   IMP [extracellular] => IMP [boundary]

662. (reversible) (HMR_9360_REV)
   IMP [boundary] => IMP [extracellular]

663. HMR_9361
   inositol [extracellular] => inositol [boundary]

664. (reversible) (HMR_9361_REV)
   inositol [boundary] => inositol [extracellular]

665. HMR_9362
   inosine [extracellular] => inosine [boundary]

666. (reversible) (HMR_9362_REV)
   inosine [boundary] => inosine [extracellular]

667. HMR_9363
   cystine [extracellular] => cystine [boundary]

668. (reversible) (HMR_9363_REV)
   cystine [boundary] => cystine [extracellular]

669. HMR_9364
   leukotriene A4 [extracellular] => leukotriene A4 [boundary]

670. (reversible) (HMR_9364_REV)
   leukotriene A4 [boundary] => leukotriene A4 [extracellular]

671. HMR_9365
   leukotriene B4 [extracellular] => leukotriene B4 [boundary]

672. (reversible) (HMR_9365_REV)
   leukotriene B4 [boundary] => leukotriene B4 [extracellular]

673. HMR_9366
   leukotriene C4 [extracellular] => leukotriene C4 [boundary]

674. (reversible) (HMR_9366_REV)
   leukotriene C4 [boundary] => leukotriene C4 [extracellular]

675. HMR_9367
   LTD4 [extracellular] => LTD4 [boundary]

676. (reversible) (HMR_9367_REV)
   LTD4 [boundary] => LTD4 [extracellular]

677. HMR_9368
   leukotriene E4 [extracellular] => leukotriene E4 [boundary]

678. (reversible) (HMR_9368_REV)
   leukotriene E4 [boundary] => leukotriene E4 [extracellular]

679. HMR_9369
   limonene [extracellular] => limonene [boundary]

680. (reversible) (HMR_9369_REV)
   limonene [boundary] => limonene [extracellular]

681. HMR_9370
   maltose [extracellular] => maltose [boundary]

682. (reversible) (HMR_9370_REV)
   maltose [boundary] => maltose [extracellular]

683. HMR_9371
   maltotriose [extracellular] => maltotriose [boundary]

684. (reversible) (HMR_9371_REV)
   maltotriose [boundary] => maltotriose [extracellular]

685. HMR_9372
   methanol [extracellular] => methanol [boundary]

686. (reversible) (HMR_9372_REV)
   methanol [boundary] => methanol [extracellular]

687. HMR_9373
   L-metanephrine [extracellular] => L-metanephrine [boundary]

688. (reversible) (HMR_9373_REV)
   L-metanephrine [boundary] => L-metanephrine [extracellular]

689. HMR_9374
   3-mercaptolactate-cysteine-disulfide [extracellular] => 3-mercaptolactate-cysteine-disulfide [boundary]

690. (reversible) (HMR_9374_REV)
   3-mercaptolactate-cysteine-disulfide [boundary] => 3-mercaptolactate-cysteine-disulfide [extracellular]

691. HMR_9375
   methylglyoxal [extracellular] => methylglyoxal [boundary]

692. (reversible) (HMR_9375_REV)
   methylglyoxal [boundary] => methylglyoxal [extracellular]

693. HMR_9378
   nicotinamide [extracellular] => nicotinamide [boundary]

694. (reversible) (HMR_9378_REV)
   nicotinamide [boundary] => nicotinamide [extracellular]

695. HMR_9379
   nifedipine [extracellular] => nifedipine [boundary]

696. (reversible) (HMR_9379_REV)
   nifedipine [boundary] => nifedipine [extracellular]

697. HMR_9380
   hydroxy-nifedipine [extracellular] => hydroxy-nifedipine [boundary]

698. (reversible) (HMR_9380_REV)
   hydroxy-nifedipine [boundary] => hydroxy-nifedipine [extracellular]

699. HMR_9381
   NO [extracellular] => NO [boundary]

700. (reversible) (HMR_9381_REV)
   NO [boundary] => NO [extracellular]

701. HMR_9382
   norepinephrine sulfate [extracellular] => norepinephrine sulfate [boundary]

702. (reversible) (HMR_9382_REV)
   norepinephrine sulfate [boundary] => norepinephrine sulfate [extracellular]

703. HMR_9383
   O2- [extracellular] => O2- [boundary]

704. (reversible) (HMR_9383_REV)
   O2- [boundary] => O2- [extracellular]

705. HMR_9384
   9-O-acetylated-GD3 [extracellular] => 9-O-acetylated-GD3 [boundary]

706. (reversible) (HMR_9384_REV)
   9-O-acetylated-GD3 [boundary] => 9-O-acetylated-GD3 [extracellular]

707. HMR_9385
   9-O-acetylated-GT3 [extracellular] => 9-O-acetylated-GT3 [boundary]

708. (reversible) (HMR_9385_REV)
   9-O-acetylated-GT3 [boundary] => 9-O-acetylated-GT3 [extracellular]

709. HMR_9386
   hydroxide [extracellular] => hydroxide [boundary]

710. (reversible) (HMR_9386_REV)
   hydroxide [boundary] => hydroxide [extracellular]

711. HMR_9387
   omeprazole [extracellular] => omeprazole [boundary]

712. (reversible) (HMR_9387_REV)
   omeprazole [boundary] => omeprazole [extracellular]

713. HMR_9388
   (1R,2S)-naphthalene 1,2-oxide [extracellular] => (1R,2S)-naphthalene 1,2-oxide [boundary]

714. (reversible) (HMR_9388_REV)
   (1R,2S)-naphthalene 1,2-oxide [boundary] => (1R,2S)-naphthalene 1,2-oxide [extracellular]

715. HMR_9389
   [protein]-L-lysine [extracellular] => [protein]-L-lysine [boundary]

716. (reversible) (HMR_9389_REV)
   [protein]-L-lysine [boundary] => [protein]-L-lysine [extracellular]

717. HMR_9390
   perillyl alcohol [extracellular] => perillyl alcohol [boundary]

718. (reversible) (HMR_9390_REV)
   perillyl alcohol [boundary] => perillyl alcohol [extracellular]

719. HMR_9391
   phenylacetylglutamine [extracellular] => phenylacetylglutamine [boundary]

720. (reversible) (HMR_9391_REV)
   phenylacetylglutamine [boundary] => phenylacetylglutamine [extracellular]

721. HMR_9392
   phylloquinone [extracellular] => phylloquinone [boundary]

722. (reversible) (HMR_9392_REV)
   phylloquinone [boundary] => phylloquinone [extracellular]

723. HMR_9393
   progesterone [extracellular] => progesterone [boundary]

724. (reversible) (HMR_9393_REV)
   progesterone [boundary] => progesterone [extracellular]

725. HMR_9394
   D-proline [extracellular] => D-proline [boundary]

726. (reversible) (HMR_9394_REV)
   D-proline [boundary] => D-proline [extracellular]

727. HMR_9395
   prostaglandin D2 [extracellular] => prostaglandin D2 [boundary]

728. (reversible) (HMR_9395_REV)
   prostaglandin D2 [boundary] => prostaglandin D2 [extracellular]

729. HMR_9396
   prostaglandin E1 [extracellular] => prostaglandin E1 [boundary]

730. (reversible) (HMR_9396_REV)
   prostaglandin E1 [boundary] => prostaglandin E1 [extracellular]

731. HMR_9397
   prostaglandin E2 [extracellular] => prostaglandin E2 [boundary]

732. (reversible) (HMR_9397_REV)
   prostaglandin E2 [boundary] => prostaglandin E2 [extracellular]

733. HMR_9398
   prostaglandin F2alpha [extracellular] => prostaglandin F2alpha [boundary]

734. (reversible) (HMR_9398_REV)
   prostaglandin F2alpha [boundary] => prostaglandin F2alpha [extracellular]

735. HMR_9399
   pyridoxamine [extracellular] => pyridoxamine [boundary]

736. (reversible) (HMR_9399_REV)
   pyridoxamine [boundary] => pyridoxamine [extracellular]

737. HMR_9400
   pyridoxal [extracellular] => pyridoxal [boundary]

738. (reversible) (HMR_9400_REV)
   pyridoxal [boundary] => pyridoxal [extracellular]

739. HMR_9401
   ribitol [extracellular] => ribitol [boundary]

740. (reversible) (HMR_9401_REV)
   ribitol [boundary] => ribitol [extracellular]

741. HMR_9404
   retinoate [extracellular] => retinoate [boundary]

742. (reversible) (HMR_9404_REV)
   retinoate [boundary] => retinoate [extracellular]

743. HMR_9405
   retinoyl-glucuronide [extracellular] => retinoyl-glucuronide [boundary]

744. (reversible) (HMR_9405_REV)
   retinoyl-glucuronide [boundary] => retinoyl-glucuronide [extracellular]

745. HMR_9406
   ribose [extracellular] => ribose [boundary]

746. (reversible) (HMR_9406_REV)
   ribose [boundary] => ribose [extracellular]

747. HMR_9407
   D-serine [extracellular] => D-serine [boundary]

748. (reversible) (HMR_9407_REV)
   D-serine [boundary] => D-serine [extracellular]

749. HMR_9408
   (S)-3-sulfolactate [extracellular] => (S)-3-sulfolactate [boundary]

750. (reversible) (HMR_9408_REV)
   (S)-3-sulfolactate [boundary] => (S)-3-sulfolactate [extracellular]

751. HMR_9409
   sphingosylphosphorylcholine [extracellular] => sphingosylphosphorylcholine [boundary]

752. (reversible) (HMR_9409_REV)
   sphingosylphosphorylcholine [boundary] => sphingosylphosphorylcholine [extracellular]

753. HMR_9410
   sphinganine-1-phosphate [extracellular] => sphinganine-1-phosphate [boundary]

754. (reversible) (HMR_9410_REV)
   sphinganine-1-phosphate [boundary] => sphinganine-1-phosphate [extracellular]

755. HMR_9411
   sphingosine-1-phosphate [extracellular] => sphingosine-1-phosphate [boundary]

756. (reversible) (HMR_9411_REV)
   sphingosine-1-phosphate [boundary] => sphingosine-1-phosphate [extracellular]

757. HMR_9412
   serotonin [extracellular] => serotonin [boundary]

758. (reversible) (HMR_9412_REV)
   serotonin [boundary] => serotonin [extracellular]

759. HMR_9413
   starch structure 1 [extracellular] => starch structure 1 [boundary]

760. (reversible) (HMR_9413_REV)
   starch structure 1 [boundary] => starch structure 1 [extracellular]

761. HMR_9414
   starch structure 2 [extracellular] => starch structure 2 [boundary]

762. (reversible) (HMR_9414_REV)
   starch structure 2 [boundary] => starch structure 2 [extracellular]

763. HMR_9415
   succinate [extracellular] => succinate [boundary]

764. (reversible) (HMR_9415_REV)
   succinate [boundary] => succinate [extracellular]

765. HMR_9416
   sucrose [extracellular] => sucrose [boundary]

766. (reversible) (HMR_9416_REV)
   sucrose [boundary] => sucrose [extracellular]

767. HMR_9417
   D-tagatose [extracellular] => D-tagatose [boundary]

768. (reversible) (HMR_9417_REV)
   D-tagatose [boundary] => D-tagatose [extracellular]

769. HMR_9418
   taurine [extracellular] => taurine [boundary]

770. (reversible) (HMR_9418_REV)
   taurine [boundary] => taurine [extracellular]

771. HMR_9419
   paclitaxel [extracellular] => paclitaxel [boundary]

772. (reversible) (HMR_9419_REV)
   paclitaxel [boundary] => paclitaxel [extracellular]

773. HMR_9420
   thiocyanate [extracellular] => thiocyanate [boundary]

774. (reversible) (HMR_9420_REV)
   thiocyanate [boundary] => thiocyanate [extracellular]

775. HMR_9421
   THF [extracellular] => THF [boundary]

776. (reversible) (HMR_9421_REV)
   THF [boundary] => THF [extracellular]

777. HMR_9422
   thymine [extracellular] => thymine [boundary]

778. (reversible) (HMR_9422_REV)
   thymine [boundary] => thymine [extracellular]

779. HMR_9423
   thymidine [extracellular] => thymidine [boundary]

780. (reversible) (HMR_9423_REV)
   thymidine [boundary] => thymidine [extracellular]

781. HMR_9424
   thyroxine [extracellular] => thyroxine [boundary]

782. (reversible) (HMR_9424_REV)
   thyroxine [boundary] => thyroxine [extracellular]

783. HMR_9425
   tolbutamide [extracellular] => tolbutamide [boundary]

784. (reversible) (HMR_9425_REV)
   tolbutamide [boundary] => tolbutamide [extracellular]

785. HMR_9426
   trehalose [extracellular] => trehalose [boundary]

786. (reversible) (HMR_9426_REV)
   trehalose [boundary] => trehalose [extracellular]

787. HMR_9427
   triiodothyronine [extracellular] => triiodothyronine [boundary]

788. (reversible) (HMR_9427_REV)
   triiodothyronine [boundary] => triiodothyronine [extracellular]

789. HMR_9428
   3,5,3-triiodothyronine-4-sulfate [extracellular] => 3,5,3-triiodothyronine-4-sulfate [boundary]

790. (reversible) (HMR_9428_REV)
   3,5,3-triiodothyronine-4-sulfate [boundary] => 3,5,3-triiodothyronine-4-sulfate [extracellular]

791. HMR_9429
   testosterone [extracellular] => testosterone [boundary]

792. (reversible) (HMR_9429_REV)
   testosterone [boundary] => testosterone [extracellular]

793. HMR_9430
   testosterone glucuronide [extracellular] => testosterone glucuronide [boundary]

794. (reversible) (HMR_9430_REV)
   testosterone glucuronide [boundary] => testosterone glucuronide [extracellular]

795. HMR_9431
   testosterone sulfate [extracellular] => testosterone sulfate [boundary]

796. (reversible) (HMR_9431_REV)
   testosterone sulfate [boundary] => testosterone sulfate [extracellular]

797. HMR_9432
   thiosulfate [extracellular] => thiosulfate [boundary]

798. (reversible) (HMR_9432_REV)
   thiosulfate [boundary] => thiosulfate [extracellular]

799. HMR_9433
   thromboxane A2 [extracellular] => thromboxane A2 [boundary]

800. (reversible) (HMR_9433_REV)
   thromboxane A2 [boundary] => thromboxane A2 [extracellular]

801. HMR_9434
   tyramine-O-sulfate [extracellular] => tyramine-O-sulfate [boundary]

802. (reversible) (HMR_9434_REV)
   tyramine-O-sulfate [boundary] => tyramine-O-sulfate [extracellular]

803. HMR_9436
   UMP [extracellular] => UMP [boundary]

804. (reversible) (HMR_9436_REV)
   UMP [boundary] => UMP [extracellular]

805. HMR_9437
   uracil [extracellular] => uracil [boundary]

806. (reversible) (HMR_9437_REV)
   uracil [boundary] => uracil [extracellular]

807. HMR_9438
   urea [extracellular] => urea [boundary]

808. (reversible) (HMR_9438_REV)
   urea [boundary] => urea [extracellular]

809. HMR_9439
   uridine [extracellular] => uridine [boundary]

810. (reversible) (HMR_9439_REV)
   uridine [boundary] => uridine [extracellular]

811. HMR_9440
   UTP [extracellular] => UTP [boundary]